The Consensus Genome-Scale Metabolic Model of Yeast (SandraCastilloPriego/CarveFungi): Transport [c, gm]
Organism: Saccharomyces cerevisiae S288C
6 reactions.

1. H2O transport, cytoplasm-Golgi membrane (r_3662)
   H2O [cytoplasm] <=> H2O [Golgi membrane]
   MetaNetX MNXR98641

2. phosphate transport, cytoplasm-Golgi membrane (r_3663)
   phosphate [cytoplasm] <=> phosphate [Golgi membrane]
   MetaNetX MNXR102871

3. H+ transport, cytoplasm-Golgi membrane (r_3664)
   H+ [cytoplasm] <=> H+ [Golgi membrane]
   MetaNetX MNXR100765

4. carbon dioxide transport, cytoplasm-Golgi membrane (r_3665)
   CO2 [cytoplasm] <=> CO2 [Golgi membrane]
   MetaNetX MNXR96810

5. ATP transport, cytoplasm-Golgi membrane (r_3666)
   ATP [cytoplasm] <=> ATP [Golgi membrane]
   MetaNetX MNXR96140

6. ADP transport, cytoplasm-Golgi membrane (r_3667)
   ADP [cytoplasm] <=> ADP [Golgi membrane]
   MetaNetX MNXR95484